Roseibium_suaedae (AuReMe/HoloInteract): methylerythritol phosphate pathway II
Organism: Roseibium suaedae
8 reactions and 6 genes.

1. bifunctional 2-C-methyl-D-erythritol 4-phosphate cytidylyltransferase/2-C-methyl-D-erythritol 2,4-cyclodiphosphate synthase
   H+ + 2-C-methyl-D-erythritol 4-phosphate + CTP → 4-(cytidine 5'-diphospho)-2-C-methyl-D-erythritol + diphosphate  (cytosol)
   Genes: BUA94_RS14775

2. 4-(cytidine 5'-diphospho)-2-C-methyl-D-erythritol kinase
   4-(cytidine 5'-diphospho)-2-C-methyl-D-erythritol + ATP → H+ + 2-phospho-4-(cytidine 5'-diphospho)-2-C-methyl-D-erythritol + ADP  (cytosol)
   Genes: BUA94_RS09060

3. bifunctional 2-C-methyl-D-erythritol 4-phosphate cytidylyltransferase/2-C-methyl-D-erythritol 2,4-cyclodiphosphate synthase
   2-phospho-4-(cytidine 5'-diphospho)-2-C-methyl-D-erythritol → 2-C-methyl-D-erythritol-2,4-cyclodiphosphate + CMP  (cytosol)
   Genes: BUA94_RS14775

4. flavodoxin-dependent (E)-4-hydroxy-3-methylbut-2-enyl-diphosphate synthase
   2-C-methyl-D-erythritol-2,4-cyclodiphosphate + 2 a reduced ferredoxin [iron-sulfur] cluster + H+ → (E)-4-hydroxy-3-methylbut-2-en-1-yl diphosphate + 2 an oxidized ferredoxin [iron-sulfur] cluster + H2O  (cytosol)
   Genes: BUA94_RS18490

5. 4-hydroxy-3-methylbut-2-enyl diphosphate reductase
   (E)-4-hydroxy-3-methylbut-2-en-1-yl diphosphate + 2 a reduced ferredoxin [iron-sulfur] cluster + 2 H+ → 3-methylbut-3-en-1-yl diphosphate + 2 an oxidized ferredoxin [iron-sulfur] cluster + H2O  (cytosol)
   Genes: BUA94_RS03255

6. 4-hydroxy-3-methylbut-2-enyl diphosphate reductase
   (E)-4-hydroxy-3-methylbut-2-en-1-yl diphosphate + 2 a reduced ferredoxin [iron-sulfur] cluster + 2 H+ → prenyl diphosphate + 2 an oxidized ferredoxin [iron-sulfur] cluster + H2O  (cytosol)
   Genes: BUA94_RS03255

7. 1-deoxy-D-xylulose-5-phosphate reductoisomerase
   2-C-methyl-D-erythritol 4-phosphate + NADP+ ⇌ 1-deoxy-D-xylulose 5-phosphate + NADPH + H+  (cytosol)
   Genes: BUA94_RS21780

8. 1-deoxy-D-xylulose-5-phosphate synthase
   H+ + pyruvate + D-glyceraldehyde 3-phosphate → 1-deoxy-D-xylulose 5-phosphate + CO2  (cytosol)
   Genes: BUA94_RS03775

Genes: BUA94_RS09060, BUA94_RS14775, BUA94_RS21780, BUA94_RS03775, BUA94_RS03255, BUA94_RS18490